cerevisiaeMod1a (notblank/Sacaromises-B-and-C), a genome-scale metabolic model of Saccharomyces cerevisiae S288C: subsystems with one or two reactions
The model file names no subsystems; reactions are grouped by the subsystem or pathway that their identifiers have in BiGG, VMH, KEGG or MetaCyc, so a group may be only a fragment of its pathway.

Propanoate metabolism
1. 2 HydroxybutyrateNAD oxidoreductase, EC 1.1.1.27
   2 Hydroxybutyrate + NAD+ ⇌ 2-Oxobutanoate + H+ + NADH  (cytosol)

Transport of unknown mechanism
1. 4 Aminobenzoate mitochondrial transport via diffusion
   4-Aminobenzoate [cytosol] ⇌ 4-Aminobenzoate [extracellular space]

Lysine metabolism
1. 2 aminoadipate transaminase, EC 2.6.1.39
   2 Oxoadipate + L-Glutamate ⇌ L 2 Aminoadipate + 2-Oxoglutarate  (cytosol)

Fatty acid synthesis
1. Acetyl Coa carboxylase  mitochondrial, EC 6.4.1.2
   Acetyl-CoA + ATP + Bicarbonate ⇌ ADP + H+ + Malonyl CoA + Phosphate  (mitochondria)
   Genes: HFA1

Aminosugars metabolism
1. N acetylglucosamine 6 phosphate synthase, EC 2.3.1.4
   Acetyl-CoA + D-Glucosamine 6-phosphate ⇌ N-Acetyl-D-glucosamine 6-phosphate + CoA + H+  (cytosol)
   Genes: GNA1
2. Phosphoacetylglucosamine mutase, EC 5.4.2.3
   N-Acetyl-D-glucosamine 6-phosphate ⇌ N-Acetyl-D-glucosamine 1-phosphate  (cytosol)
   Genes: PCM1

IMP Biosynthesis
1. Phosphoribosylaminoimidazole carboxylase, EC 4.1.1.21
   5-amino-1-(5-phospho-D-ribosyl)imidazole + CO2 ⇌ 5-amino-1-(5-phospho-D-ribosyl)imidazole-4-carboxylate + H+  (cytosol)
   Genes: ADE2

Arabinose Metabolism
1. D arabinose 1 dehydrogenase  NADP, EC 1.1.1.117
   D Arabinose + NADP+ → D Arabinono 1 4 lactone + H+ + NADPH  (cytosol)
   Genes: ARA1
2. D arabinono 1 4 lactone oxidase, EC 1.1.3.37
   D Arabinono 1 4 lactone + O2 ⇌ D erythro Ascorbate + Hydrogen peroxide  (cytosol)
   Genes: ALO1

Pentose and glucuronate interconversions
1. Arabinose reductase, EC 1.1.1.2, 1.1.1.21
   L-Arabinose + H+ + NADPH → L Arabinitol + NADP+  (cytosol)
   Genes: GRE3
2. Xylitol dehydrogenase  D xyulose forming, EC 1.1.1.14, 1.1.1.9
   NAD+ + Xylitol → H+ + NADH + D-Xylulose  (cytosol)
   Genes: XYL2

Asparagine metabolism
1. L asparaginase  extracellular, EC 3.5.1.1, 3.5.1.38, 3.5.5.4
   L-Asparagine + H2O → L-Aspartate + Ammonium  (extracellular space)
   Genes: ASP3-4 or ASP3-3 or ASP3-2 or ASP3-1

Biomass and maintenance functions
1. ATP maintenance requirement, EC 3.6.1.15, 3.6.1.3, 3.6.1.5
   ATP + H2O → ADP + H+ + Phosphate  (cytosol)
2. Biomass SC5 notrace
   1.1348 1 3 beta D Glucan + 0.4588 L-Alanine + 0.046 AMP + 0.1607 L-Arginine + 0.1017 L-Asparagine + 0.2975 L-Aspartate + 59.276 ATP + 0.0447 CMP + 0.0066 L-Cysteine + 0.0036 DAMP + 0.0024 DCMP + 0.0024 DGMP + 0.0036 DTMP + 0.0007 Ergosterol + 0.1054 L-Glutamine + 0.3018 L-Glutamate + 0.2904 Glycine + 0.5185 Glycogen + 0.046 GMP + 59.276 H2O + 0.0663 L-Histidine + 0.1927 L-Isoleucine + 0.2964 L-Leucine + 0.2862 L-Lysine + 0.8079 Mannan + 0.0507 L-Methionine + 6e-06 Phosphatidate yeast specific + 6e-05 Phosphatidylcholine yeast specific + 4.5e-05 Phosphatidylethanolamine yeast specific + 0.1339 L-Phenylalanine + 0.1647 L-Proline + 1.7e-05 Phosphatidylserine yeast specific + 5.3e-05 Phosphatidyl 1D myo inositol yeast specific + 0.00099 Riboflavin + 0.1854 L-Serine + 0.02 Sulfate + 0.1914 L-Threonine + 0.0234 Trehalose + 6.6e-05 Triglyceride yeast specific + 0.0284 L-Tryptophan + 0.102 L-Tyrosine + 0.0599 UMP + 0.2646 L-Valine + 0.0015 Zymosterol → 59.276 ADP + 58.7 H+ + 59.305 Phosphate  (cytosol)

Biotin metabolism
1. Biotin acetyl CoA carboxylase ligase, EC 6.2.1.11, 6.3.4.10, 6.3.4.11
   ATP + Biotin + H+ → Biotinyl 5 AMP + Diphosphate  (cytosol)
   Genes: BPL1

Butanoate metabolism
1. R R  butanediol dehydrogenase, EC 1.1.1.4
   R R 2 3 Butanediol + NAD+ ⇌ R Acetoin + H+ + NADH  (cytosol)
   Genes: BDH1
2. HCO3 equilibration reaction, EC 4.2.1.1
   CO2 + H2O ⇌ H+ + Bicarbonate  (cytosol)

Steroid biosynthesis
1. C s24 sterol reductase  endoplamic reticular, EC 1.3.1.71
   Ergosta 5 7 22 24 28 tetraen 3beta ol + H+ + NADPH → Ergosterol + NADP+  (endoplasmic reticulum)
   Genes: ERG4

ROS Detoxification
1. Catalase, EC 1.11.1.21, 1.11.1.6
   2 Hydrogen peroxide → 2 H2O + O2  (cytosol)
   Genes: CTT1

Carnitine shuttle
1. Carnitine O acetyltransferase, EC 2.3.1.7
   Acetyl-CoA + L-Carnitine ⇌ O Acetylcarnitine + CoA  (cytosol)
   Genes: YAT1 or YAT2

Nucleotide Metabolism
1. CTP synthase  NH3, EC 6.3.4.2
   ATP + Ammonium + UTP → ADP + CTP + 2 H+ + Phosphate  (cytosol)
   Genes: URA7 or URA8

Pyrimidine metabolism
1. DCMP deaminase, EC 3.5.4.12
   DCMP + H2O + H+ ⇌ DUMP + Ammonium  (cytosol)
   Genes: DCD1

Methane metabolism
1. Formate dehydrogenase, EC 1.2.1.2
   Formate + NAD+ → CO2 + NADH  (cytosol)
   Genes: FDH1 or FDH2 or YPL276W

Proline Metabolism
1. L glutamate 5 semialdehyde dehydratase  reversible  mitochondrial
   L-Glutamate 5-semialdehyde ⇌ 1-Pyrroline-5-carboxylate + H2O + H+  (mitochondria)
2. D1 pyrroline 5 carboxylate dehydrogenase  mitochondrial, EC 1.5.1.12
   L-Glutamate 5-semialdehyde + H2O + NADP+ → L-Glutamate + 2 H+ + NADPH  (mitochondria)
   Genes: PUT2

Terpenoid backbone biosynthesis
1. Geranylgeranyltranstransferase, EC 2.5.1.81
   Geranylgeranyl diphosphate + Isopentenyl diphosphate → All trans Pentaprenyl diphosphate + Diphosphate  (cytosol)

GlycolysisGluconeogenesis
1. Glucokinase, EC 2.7.1.2
   ATP + D-Glucose → ADP + Beta D glucose 6 phosphate + H+  (cytosol)
   Genes: GLK1
2. Glycine cleavage complex  lipoamide   mitochondrial, EC 1.8.1, 1.8.1.4
   Dihydrolipoamide + NAD+ → H+ + Lipoamide + NADH  (mitochondria)
   Genes: KGD1 and KGD2 and LPD1

Glutathione metabolism
1. Glutathione peridoxase, EC 1.11.1.9
   2 Reduced glutathione + Hydrogen peroxide ⇌ Oxidized glutathione + 2 H2O  (cytosol)
   Genes: GRX2 or GRX1 or GPX2 or HYR1 or GPX1
2. Glutathione peroxidase  mitochondria, EC 1.11.1.9
   2 Reduced glutathione + Hydrogen peroxide ⇌ Oxidized glutathione + 2 H2O  (mitochondria)
   Genes: GRX5

--
1. HCO3 equilibrium reaction  nuclear, EC 4.2.1.1
   CO2 + H2O ⇌ H+ + Bicarbonate  (nucleus)

C5-Branched dibasic acid metabolism
1. Itaconate  CoA ligase  ADP forming   mitochondrial, EC 6.2.1.5
   ATP + CoA + Itaconate ⇌ ADP + Itaconyl CoA + Phosphate  (mitochondria)
   Genes: LSC2 and LSC1

Nicotinate and nicotinamide metabolism
1. NAPRTase (rev), EC 2.4.2.11
   H+ + Nicotinate + 5-Phospho-alpha-D-ribose 1-diphosphate → Nicotinate D-ribonucleotide + Diphosphate  (cytosol)
   Genes: NPT1

TCA cycle
1. Pyruvate carboxylase, EC 6.4.1.1
   ATP + Bicarbonate + Pyruvate → ADP + H+ + Oxaloacetate + Phosphate  (cytosol)
   Genes: PYC1 or PYC2

Aromatic Compounds Degradation, Phenylacetyl CoA Catabolom
1. Phenylpyruvate decarboxylase, EC 4.1.1.-, 4.1.1.43
   H+ + Phenylpyruvate → CO2 + Phenylacetaldehyde  (cytosol)
   Genes: PDC1 or PDC5 or PDC6 or ARO10

Vitamin B6 metabolism
1. Pyridoxine oxidase, EC 1.1.3.12, 1.4.3.5
   O2 + Pyridoxine ⇌ Hydrogen peroxide + Pyridoxal  (cytosol)
   Genes: PDX3

Pyridoxine Metabolism
1. Pyridoxal oxidase, EC 1.4.3.5
   2 H2O + Ammonium + 0.5 O2 + Pyridoxal ⇌ 2 Hydrogen peroxide + Pyridoxamine  (cytosol)
   Genes: PDX3

D-Alanine metabolism
1. Pyruvate peroxisomal transport via proton symport
   H+ [cytosol] + Pyruvate [cytosol] ⇌ H+ [peroxisome/glyoxysome] + Pyruvate [peroxisome/glyoxysome]

Cofactor and Prosthetic Group Metabolism
1. Hydrogen peroxide reductase (thioredoxin), EC 1.11.1.15, 1.11.1.16
   Hydrogen peroxide + Reduced thioredoxin → 2 H2O + Oxidized thioredoxin  (cytosol)
   Genes: (TRX1 and TSA2) or (TRX2 and TSA2)

Xylose Metabolism
1. Xylose reductase, EC 1.1.1.21, 1.1.1.307
   H+ + NADPH + D-Xylose → NADP+ + Xylitol  (cytosol)
   Genes: GRE3